Organism: Homo sapiens
Category: Metabolite Pathway / Metabolic

Description
A triglyceride (TG, triacylglycerol, TAG, or triacylglyceride) is an ester derived from glycerol and three fatty acids. Triglycerides are the main constituents of body fat in humans and other animals, as well as vegetable fat. They are also present in the blood to enable the bidirectional transference of adipose fat and blood glucose from the liver, and are a major component of human skin oils. (Wikipedia) De novo biosynthesis of triglycerides is also known as the phosphatidic acid pathway, and it is mainly associated with the liver and adipose tissue. All membrane-localized enzymes are coloured dark green in the image. First, dihydroxyacetone phosphate (or glycerone phosphate) from glycolysis is used by the cytosolic enzyme glycerol-3-phosphate dehydrogenase [NAD(+)] to synthesize sn-glycerol 3-phosphate. Second, the mitochondrial outer membrane enzyme glycerol-3-phosphate acyltransferase esterifies an acyl-group to the sn-1 position of sn-glycerol 3-phosphate to form 1-acyl-sn-glycerol 3-phosphate (lysophosphatidic acid or LPA). The next three steps are localized to the endoplasmic reticulum membrane. The enzyme 1-acyl-sn-glycerol-3-phosphate acyltransferase converts LPA into phosphatidic acid (1,2-diacyl-sn-glycerol 3-phosphate) by esterifying an acyl-group to the sn-2 position of the glycerol backbone. Next, magnesium-dependent phosphatidate phosphatase catalyzes the conversion of phosphatidic acid into diacylglycerol. Last, the enzyme diacylglycerol O-acyltransferase synthesizes triacylglycerol from diacylglycerol and a fatty acyl-CoA.

Reactions
1. NADH + Dihydroxyacetone phosphate + Hydrogen Ion => NAD + Glycerol 3-phosphate; catalysed by Glycerol-3-phosphate dehydrogenase [NAD(+)], cytoplasmic (GPD1)
2. Octanoyl-CoA + Glycerol 3-phosphate => Coenzyme A + LPA(8:0/0:0); catalysed by Glycerol-3-phosphate acyltransferase 1, mitochondrial (GPAM)
3. LPA(8:0/0:0) + Tridecanoyl-CoA => Coenzyme A + PA(8:0/13:0); catalysed by 1-acyl-sn-glycerol-3-phosphate acyltransferase alpha (AGPAT1)
4. Water + PA(8:0/13:0) => DG(8:0/13:0/0:0) + Phosphate; catalysed by Phosphatidate phosphatase LPIN1 (LPIN1)
5. DG(8:0/13:0/0:0) + Stearoyl-CoA => Coenzyme A + TG(8:0/13:0/18:0); catalysed by Diacylglycerol O-acyltransferase 1 (DGAT1)

Linked pathways
Glycolysis via Dihydroxyacetone phosphate

Proteins
Glycerol-3-phosphate acyltransferase 1, mitochondrial (GPAM, Q9HCL2); Glycerol-3-phosphate dehydrogenase [NAD(+)], cytoplasmic (GPD1, P21695); 1-acyl-sn-glycerol-3-phosphate acyltransferase alpha (AGPAT1, Q99943); Diacylglycerol O-acyltransferase 1 (DGAT1, O75907); Phosphatidate phosphatase LPIN1 (LPIN1, Q14693)

Metabolites
Coenzyme A; DG(8:0/13:0/0:0); Dihydroxyacetone phosphate; Glycerol 3-phosphate; Hydrogen Ion; LPA(8:0/0:0); NAD; NADH; Octanoyl-CoA; PA(8:0/13:0); Phosphate; Stearoyl-CoA; TG(8:0/13:0/18:0); Tridecanoyl-CoA; Water

References
PMID 18238778, PMID 21873652, PMID 16214399, PMID 8944226, PMID 24549054, PMID 7772607, PMID 14702039, PMID 17974005

Pathway: De Novo Triacylglycerol Biosynthesis TG(8:0/13:0/18:0) (SMP0026855, PW027730)